# Novobiocin biosynthesis - Bifidobacterium bifidum PRL2010
KEGG pathway bbp00401
Organism: Bifidobacterium bifidum PRL2010 (Prokaryotes > Bacteria > Actinomycetota > Bifidobacterium)
The steps and any description are KEGG's general ones. This genome's genes are matched to them by orthology.
Class: Metabolism > Biosynthesis of other secondary metabolites

Reactions:
L-Tyrosine <=> 3-(4-Hydroxyphenyl)pyruvate. L-Tyrosine + 2-Oxoglutarate <=> 3-(4-Hydroxyphenyl)pyruvate + L-Glutamate (R00734, EC 2.6.1.1, 2.6.1.9). Catalysed by aspartate aminotransferase: aspC (BBPR_0257); histidinol-phosphate aminotransferase: hisC (BBPR_0525); aspartate aminotransferase: BBPR_0291.
Prephenate => 3-(4-Hydroxyphenyl)pyruvate. Prephenate + NAD+ <=> 3-(4-Hydroxyphenyl)pyruvate + CO2 + NADH + H+ (R01728, EC 1.3.1.12). Catalysed by prephenate dehydrogenase: tyrA (BBPR_0606).
